One subsystem of Path2Models BMID000000142328, a genome-scale metabolic model of Neisseria meningitidis serogroup B (strain alpha710): 1 reaction and 1 gene.
The model assigns no subsystems; reactions are grouped by the KEGG pathway of their KEGG reaction, so a group may be only a fragment of its pathway. Arrows are two-way because the pipeline did not curate directions.

- H2O + hydrogen phosphonatoacetate(2-) ⇌ H(+) + acetate + phosphate in the intracellular. Phosphonoacetate phosphonohydrolase (EC 3.11.1.2), encoded by NMBB_0043.

Subsystem: Phosphonate and phosphinate metabolism